One subsystem of EMBL GEMs Lactobacillus florum DSM 22689 JCM 16035, a genome-scale metabolic model of Lactobacillus florum DSM 22689 JCM 16035: 5 reactions and 2 genes.
The model file names no subsystems; reactions are grouped by the subsystem or pathway that their identifiers have in BiGG, VMH, KEGG or MetaCyc, so a group may be only a fragment of its pathway.

1. Acetoin dehydrogenase, EC 1.1.1.303
   NAD+ + R Acetoin -> H+ + NADH + Diacetyl  (cytosol)
   Genes: WP_035421359.1

2. Acetoin dehydrogenase
   NADP+ + R Acetoin -> H+ + NADPH + Diacetyl  (cytosol)
   Genes: WP_035421359.1

3. Butyrate kinase, EC 2.7.2.7
   ATP + Butyrate (n-C4:0) -> ADP + Butanoyl phosphate  (cytosol)

4. Phosphate butyryltransferase, EC 2.3.1.19
   Butanoyl-CoA + Phosphate <-> CoA + Butanoyl phosphate  (cytosol)
   Genes: WP_009166923.1

5. HCO3 equilibration reaction, EC 4.2.1.1
   CO2 + H2O <-> H+ + Bicarbonate  (cytosol)
   Genes: none (spontaneous)

Subsystem: Butanoate metabolism